Starch and sucrose metabolism in Eubacterium limosum KIST612
Subsystem of AGORA 1.03 Eubacterium limosum KIST612, a genome-scale metabolic model of Eubacterium limosum KIST612. It holds 14 reactions and 12 genes.

- Maltose + maltotriose => D-glucose + Maltotetraose in the cytosol. Amylomaltase (maltotriose) (EC 2.4.1.25), encoded by g.3647.peg.2227.
- H2O + alpha-Methyl-D-glucoside <=> D-glucose + methanol in the cytosol. beta-glucosidase (methyl-alpha-D-glucoside), encoded by g.3647.peg.4221.
- H2O + beta-Methylglucoside <=> D-glucose + methanol in the cytosol. beta-glucosidase, encoded by g.3647.peg.4221.
- Maltose + Maltotetraose => D-glucose + maltopentaose in the cytosol. Amylomaltase (maltotetraose) (EC 2.4.1.25), encoded by g.3647.peg.2227.
- Maltose + maltopentaose => D-glucose + Maltohexaose in the cytosol. Amylomaltase (maltopentaose) (EC 2.4.1.25), encoded by g.3647.peg.2227.
- Maltose + Maltohexaose => D-glucose + maltoheptaose in the cytosol. Amylomaltase (maltohexaose) (EC 2.4.1.25), encoded by g.3647.peg.2227.
- cellobiose + H2O => 2 D-glucose in the cytosol. 1,4-beta-D-Glucan glucohydrolase (EC 3.2.1.21, 3.2.1.74), encoded by g.3647.peg.4221.
- cellobiose + H2O <=> 2 beta D-glucose in the cytosol. 1,4-beta-D-Glucan glucohydrolase, reversible, encoded by g.3647.peg.4221.
- ADP alpha-D-glucoside(2-) => ADP + Glycogen + H+ in the cytosol. glycogen synthase (ADPGlc) (EC 2.4.1.21), encoded by g.3647.peg.2256.
- Glycogen + phosphate => D-Glucose 1-phosphate in the cytosol. glycogen phosphorylase, encoded by g.3647.peg.2168 or g.3647.peg.273 or g.3647.peg.2276.
- 3-Phospho-D-glyceroyl phosphate + D-Glucose 1-phosphate <=> 3-Phospho-D-glycerate + Alpha-D-Glucose 1,6-bisphosphate in the cytosol. 3 phospho D glyceroyl phosphate alpha D glucose 1 phosphate 6 phosphotransferase, encoded by g.3647.peg.2998.
- CTP + D-Glucose 1-phosphate + H+ <=> CDPglucose + Diphosphate in the cytosol. Glucose-1-phosphate cytidylyltransferase (EC 2.7.7.33), encoded by g.3647.peg.1119.
- H2O + Maltose 6-phosphate => D-Glucose 6-phosphate + D-glucose in the cytosol. maltose-6-phosphate hydrolase, encoded by g.3647.peg.132.
- Acetyl-CoA + Maltose <=> Acetyl-maltose + CoA in the cytosol. maltose O-acetyltransferase (EC 2.3.1.79), encoded by g.3647.peg.1683 or g.3647.peg.3572 or g.3647.peg.4093.

Genes: g.3647.peg.2227, g.3647.peg.4221, g.3647.peg.2998, g.3647.peg.1119, g.3647.peg.2168, g.3647.peg.273, g.3647.peg.2276, g.3647.peg.2256, g.3647.peg.132, g.3647.peg.1683, g.3647.peg.3572, g.3647.peg.4093